# Glycine, serine and threonine metabolism - Lacticaseibacillus rhamnosus LOCK908
KEGG pathway lrc00260
Organism: Lacticaseibacillus rhamnosus LOCK908 (Prokaryotes > Bacteria > Bacilli > Lacticaseibacillus)
Projected from a reference pathway through KEGG orthologs, so not all of it need apply to this organism.
Class: Metabolism > Amino acid metabolism

Threonine biosynthesis, aspartate => homoserine => threonine (module M00018, complete in this genome)
1. L-Aspartate => 4-Phospho-L-aspartate. ATP + L-Aspartate <=> ADP + 4-Phospho-L-aspartate (R00480, EC 2.7.2.4). Catalysed by aspartate kinase: LOCK908_2226, LOCK908_0111.
2. 4-Phospho-L-aspartate => L-Aspartate 4-semialdehyde. L-Aspartate 4-semialdehyde + Orthophosphate + NADP+ <=> 4-Phospho-L-aspartate + NADPH + H+ (R02291, EC 1.2.1.11). Catalysed by aspartate-semialdehyde dehydrogenase: LOCK908_0113.
3. L-Aspartate 4-semialdehyde <=> L-Homoserine. L-Homoserine + NAD+ <=> L-Aspartate 4-semialdehyde + NADH + H+ (R01773, EC 1.1.1.3). Catalysed by homoserine dehydrogenase: LOCK908_2225. Alternatively: L-Homoserine + NADP+ <=> L-Aspartate 4-semialdehyde + NADPH + H+ (R01775, EC 1.1.1.3). Catalysed by homoserine dehydrogenase: LOCK908_2225.
4. L-Homoserine => O-Phospho-L-homoserine. ATP + L-Homoserine <=> ADP + O-Phospho-L-homoserine (R01771, EC 2.7.1.39). Catalysed by homoserine kinase: LOCK908_2223.
5. O-Phospho-L-homoserine => L-Threonine. O-Phospho-L-homoserine + H2O <=> L-Threonine + Orthophosphate (R01466, EC 4.2.3.1). Catalysed by threonine synthase: LOCK908_2224.

Further reactions
* Glycine <=> L-Serine. 5,10-Methylenetetrahydrofolate + Glycine + H2O <=> Tetrahydrofolate + L-Serine (R00945, EC 2.1.2.1). Catalysed by glycine hydroxymethyltransferase: LOCK908_1223.
* L-Serine => Pyruvate. L-Serine <=> Pyruvate + Ammonia (R00220, EC 4.3.1.17). Catalysed by L-serine dehydratase: LOCK908_1268, LOCK908_1269.
* 3-Phospho-D-glycerate <=> 3-Phosphonooxypyruvate. 3-Phospho-D-glycerate + NAD+ <=> 3-Phosphonooxypyruvate + NADH + H+ (R01513, EC 1.1.1.95). Catalysed by D-3-phosphoglycerate dehydrogenase / 2-oxoglutarate reductase: LOCK908_0407.
* Dihydrolipoylprotein => Lipoylprotein. Dihydrolipoylprotein + NAD+ <=> Lipoylprotein + NADH + H+ (R03815, EC 1.8.1.4). Catalysed by dihydrolipoyl dehydrogenase: LOCK908_1374.
* L-Serine => L-Tryptophan. L-Serine + Indoleglycerol phosphate <=> L-Tryptophan + D-Glyceraldehyde 3-phosphate + H2O (R02722, EC 4.2.1.20). Catalysed by tryptophan synthase alpha chain: LOCK908_0090; tryptophan synthase beta chain: LOCK908_0091.
* D-Glycerate <=> Hydroxypyruvate. D-Glycerate + NAD+ <=> Hydroxypyruvate + NADH + H+ (R01388, EC 1.1.1.29). Catalysed by glycerate dehydrogenase: LOCK908_2953.
* 2-Phospho-D-glycerate <=> 3-Phospho-D-glycerate (R01518, EC 5.4.2.11). Catalysed by 2,3-bisphosphoglycerate-dependent phosphoglycerate mutase: LOCK908_2208, LOCK908_2410.

Modules complete in this genome
* Threonine biosynthesis, aspartate => homoserine => threonine (M00018)
